Teichoic acid biosynthesis - Streptococcus salivarius NCTC 8618
KEGG pathway strs00552
Organism: Streptococcus salivarius NCTC 8618 (Prokaryotes > Bacteria > Bacilli > Streptococcus)
The steps and any description are KEGG's general ones. This genome's genes are matched to them by orthology.
Class: Metabolism > Glycan biosynthesis and metabolism

Teichoic acids (TAs) are a class of cell surface glycopolymers found in the cell wall of Gram-positive bacteria. They are anionic polymers consisting of glycerol phosphate (GroP) or ribitol phosphate (RboP) repeat units linked by phosphodiester bonds. There are two types of teichoic acids: wall teichoic acid (WTA), which is attached to peptidoglycan by a disaccharide linkage unit, and lipoteichoic acid (LTA), which is attached to the plasma membrane by the Glc-DAG anchor. The repat units of both WTA and LTA may further be modified by glycosyl residues and/or D-alanine esters, generating structural variations.

## Reactions
- di-trans,poly-cis-Undecaprenyl diphosphate => di-trans,poly-cis-Undecaprenyl phosphate. di-trans,poly-cis-Undecaprenyl diphosphate + H2O <=> di-trans,poly-cis-Undecaprenyl phosphate + Orthophosphate (R05627, EC 3.6.1.27). Catalysed by undecaprenyl-diphosphatase: SSAL8618_01235; undecaprenyl-diphosphatase: SSAL8618_01665.
- D-Alanine + (DAG)1 (Glc)2 (GlcNAc)1 (Gro)2 (*)1 (P)2 => (Ala)1 (DAG)1 (Glc)2 (GlcNAc)1 (Gro)2 (*)1 (P)2. ATP + D-Alanine + G13185 <=> AMP + Diphosphate + G13186 (R12812, EC 6.1.1.13). Catalysed by D-alanine--poly(phosphoribitol) ligase subunit 1: SSAL8618_06160; membrane protein involved in D-alanine export: SSAL8618_06155; D-alanine transfer protein: SSAL8618_06145; D-alanine--poly(phosphoribitol) ligase subunit 2: SSAL8618_06150.
- D-Alanine + (DAG)1 (Gal)2 (Glc)1 (Gro)2 (*)1 (P)2 => (Ala)1 (DAG)1 (Gal)2 (Glc)1 (Gro)2 (*)1 (P)2. ATP + D-Alanine + G13192 <=> AMP + Diphosphate + G13193 (R12904, EC 6.1.1.13). Catalysed by D-alanine--poly(phosphoribitol) ligase subunit 1: SSAL8618_06160; membrane protein involved in D-alanine export: SSAL8618_06155; D-alanine transfer protein: SSAL8618_06145; D-alanine--poly(phosphoribitol) ligase subunit 2: SSAL8618_06150.
- UDP-N-acetyl-D-glucosamine + di-trans,poly-cis-Undecaprenyl phosphate => N-Acetyl-alpha-D-glucosaminyl-diphospho-ditrans,octacis-undecaprenol. UDP-N-acetyl-D-glucosamine + di-trans,poly-cis-Undecaprenyl phosphate <=> N-Acetyl-alpha-D-glucosaminyl-diphospho-ditrans,octacis-undecaprenol + UMP (R12859, EC 2.7.8.33). Catalysed by UDP-GlcNAc:undecaprenyl-phosphate/decaprenyl-phosphate GlcNAc-1-phosphate transferase: SSAL8618_01250.
- PolyGroP-WTA + UDP-D-glucose => alpha-Glycosylated WTA. n UDP-D-glucose + PolyGroP-WTA <=> n UDP + alpha-Glycosylated WTA (R12862, EC 2.4.1.52). Catalysed by poly(glycerol-phosphate) alpha-glucosyltransferase: SSAL8618_08365.
- D-Alanine + alpha-Glycosylated WTA => (Ala)1 (Glc)1 (GlcNAc)1 (Gro)2 (ManNAc)1 (*)1 (P)2 (PP-Und)1. ATP + D-Alanine + alpha-Glycosylated WTA <=> AMP + Diphosphate + G13180 (R12863, EC 6.1.1.13). Catalysed by D-alanine--poly(phosphoribitol) ligase subunit 1: SSAL8618_06160; membrane protein involved in D-alanine export: SSAL8618_06155; D-alanine transfer protein: SSAL8618_06145; D-alanine--poly(phosphoribitol) ligase subunit 2: SSAL8618_06150.
- D-Alanine + beta-Glycosylated WTA => (Ala)1 (Glc)1 (GlcNAc)1 (Gro)1 (ManNAc)1 (Rib-ol)2 (*)1 (P)3 (PP-Und)1. ATP + D-Alanine + beta-Glycosylated WTA <=> AMP + Diphosphate + G13171 (R12867, EC 6.1.1.13). Catalysed by D-alanine--poly(phosphoribitol) ligase subunit 1: SSAL8618_06160; membrane protein involved in D-alanine export: SSAL8618_06155; D-alanine transfer protein: SSAL8618_06145; D-alanine--poly(phosphoribitol) ligase subunit 2: SSAL8618_06150.
- D-Alanine + alpha-O-GlcNAcylated WTA => (Ala)1 (GlcNAc)2 (Gro)2 (ManNAc)1 (Rib-ol)1 (*)1 (P)3 (PP-Und)1. ATP + D-Alanine + alpha-O-GlcNAcylated WTA <=> AMP + Diphosphate + G13175 (R12871, EC 6.1.1.13). Catalysed by D-alanine--poly(phosphoribitol) ligase subunit 1: SSAL8618_06160; membrane protein involved in D-alanine export: SSAL8618_06155; D-alanine transfer protein: SSAL8618_06145; D-alanine--poly(phosphoribitol) ligase subunit 2: SSAL8618_06150.
- D-Alanine + beta-O-GlcNAcylated WTA => (Ala)1 (GlcNAc)2 (Gro)2 (ManNAc)1 (Rib-ol)1 (*)1 (P)3 (PP-Und)1. ATP + D-Alanine + beta-O-GlcNAcylated WTA <=> AMP + Diphosphate + G13177 (R12873, EC 6.1.1.13). Catalysed by D-alanine--poly(phosphoribitol) ligase subunit 1: SSAL8618_06160; membrane protein involved in D-alanine export: SSAL8618_06155; D-alanine transfer protein: SSAL8618_06145; D-alanine--poly(phosphoribitol) ligase subunit 2: SSAL8618_06150.
- D-Alanine + (GlcNAc)2 (Gro)2 (ManNAc)1 (Rib-ol)1 (*)1 (P)3 (PP-Und)1 => (Ala)1 (GlcNAc)2 (Gro)2 (ManNAc)1 (Rib-ol)1 (*)1 (P)3 (PP-Und)1. ATP + D-Alanine + G13178 <=> AMP + Diphosphate + G13179 (R12875, EC 6.1.1.13). Catalysed by D-alanine--poly(phosphoribitol) ligase subunit 1: SSAL8618_06160; membrane protein involved in D-alanine export: SSAL8618_06155; D-alanine transfer protein: SSAL8618_06145; D-alanine--poly(phosphoribitol) ligase subunit 2: SSAL8618_06150.
- Phosphatidylglycerol + Glc2-DAG => GroP-Glc2DAG. Phosphatidylglycerol + Glc2-DAG <=> 1,2-Diacyl-sn-glycerol + GroP-Glc2DAG (R12900, EC 2.7.8.20). Catalysed by lipoteichoic acid synthase: SSAL8618_03575.
- Phosphatidylglycerol + GroP-Glc2DAG => Polyglycerolphosphate lipoteichoic acid. n Phosphatidylglycerol + GroP-Glc2DAG <=> n 1,2-Diacyl-sn-glycerol + Polyglycerolphosphate lipoteichoic acid (R12901). Catalysed by lipoteichoic acid synthase: SSAL8618_03575.
- UDP-D-glucose + 1,2-Diacyl-sn-glycerol => alpha-Glc-DAG. UDP-D-glucose + 1,2-Diacyl-sn-glycerol <=> UDP + alpha-Glc-DAG (R12902, EC 2.4.1.337). Catalysed by 1,2-diacylglycerol 3-alpha-glucosyltransferase: SSAL8618_02995.
- Phosphatidylglycerol + GroP-Gal-Glc-DAG => Polyglycerolphosphate lipoteichoic acid. n Phosphatidylglycerol + GroP-Gal-Glc-DAG <=> n 1,2-Diacyl-sn-glycerol + Polyglycerolphosphate lipoteichoic acid (R12813). Catalysed by lipoteichoic acid synthase: SSAL8618_03575.

## Other genes on the map
- SSAL8618_01865: transporter [K01005; EC 2.7.8.-]
- SSAL8618_03635: LytR family transcriptional regulator [K01005; EC 2.7.8.-]
- SSAL8618_05135: LytR family transcriptional regulator [K01005; EC 2.7.8.-]
- SSAL8618_02220: glycosyl transferase family 4
- SSAL8618_07190: glycosyl transferase family 4
